Pyruvate metabolism in Escherichia coli str. K-12 substr. MG1655
Subsystem of OGalacModel (HelgeMonsson/MasterThesis), a genome-scale metabolic model of Escherichia coli str. K-12 substr. MG1655. It holds 10 reactions and 37 genes.
The model file names no subsystems; reactions are grouped by the subsystem or pathway that their identifiers have in BiGG, VMH, KEGG or MetaCyc, so a group may be only a fragment of its pathway.

1. Acetate kinase, EC 2.7.2.1, 2.7.2.15
   Acetate + ATP ⇌ Acetyl phosphate + ADP  (cytosol)
   Genes: ackA [b2296] or purT [b1849] or tdcD [b3115]

2. Phosphotransacetylase, EC 2.3.1.8
   Acetyl-CoA + Phosphate ⇌ Acetyl phosphate + CoA  (cytosol)
   Genes: pta [b2297] or eutD [b2458]

3. Acetyl-CoA synthetase, EC 6.2.1.1
   Acetate + ATP + CoA → Acetyl-CoA + AMP + Diphosphate  (cytosol)
   Genes: acs [b4069]

4. Acetaldehyde dehydrogenase (acetylating), EC 1.2.1.10
   Acetaldehyde + CoA + NAD+ ⇌ Acetyl-CoA + H+ + NADH  (cytosol)
   Genes: mhpF [b0351] or adhE [b1241]

5. Pyruvate synthase
   CoA + 2 Flavodoxin semi oxidized + Pyruvate ⇌ Acetyl-CoA + CO2 + 2 Flavodoxin reduced + H+  (cytosol)
   Genes: (ydbK [b1378] and fldA [b0684]) or (ydbK [b1378] and fldB [b2895])

6. Alcohol dehydrogenase (ethanol), EC 1.1.1.1, 1.1.1.71
   Ethanol + NAD+ ⇌ Acetaldehyde + H+ + NADH  (cytosol)
   Genes: adhE [b1241] or adhP [b1478]

7. D-lactate dehydrogenase, EC 1.1.1.28
   D-Lactate + NAD+ ⇌ H+ + NADH + Pyruvate  (cytosol)
   Genes: ldhA [b1380]

8. Pyruvate formate lyase, EC 2.3.1.54
   CoA + Pyruvate → Acetyl-CoA + Formate  (cytosol)
   Genes: (pflA [b0902] and pflB [b0903]) or (pflA [b0902] and tdcE [b3114]) or (pflD [b3951] and pflC [b3952]) or (pflA [b0902] and pflB [b0903] and grcA [b2579])

9. Formate-hydrogen lyase
   Formate + H+ → CO2 + Hydrogen  (cytosol)
   Genes: (fdhF [b4079] and hyfI [b2489] and hyfG [b2487] and hyfE [b2485] and hyfB [b2482] and hyfC [b2483] and hyfF [b2486] and hyfJ [b2490] and hyfH [b2488] and hyfD [b2484] and hyfA [b2481]) or (fdhF [b4079] and hycD [b2722] and hycC [b2723] and hycB [b2724] and hycF [b2720] and hycE [b2721] and hycG [b2719]) Closed in the default model.

10. Oxaloacetate decarboxylase, EC 1.1.1.38, 1.1.1.40, 4.1.1.3
   H+ + Oxaloacetate → CO2 + Pyruvate  (cytosol)
   Genes: eda [b1850]